Glyoxylate and dicarboxylate metabolism in Ruminococcus sp. 5_1_39BFAA
Subsystem of AGORA 1.03 Ruminococcus sp. 5_1_39BFAA, a genome-scale metabolic model of Ruminococcus sp. 5_1_39BFAA. It holds 5 reactions and 9 genes.

- Formate + NAD+ => CO2 + NADH in the cytosol. Formate Dehydrogenase (EC 1.2.1.2), encoded by 457412.4.peg.2109.
- glyoxylate + H2O + NAD+ => 2 H+ + NADH + oxalate(2-) in the cytosol. Glyoxylate Oxidase, encoded by 457412.4.peg.128.
- H+ + (S)-lactaldehyde + NADH <=> (S)-propane-1,2-diol + NAD+ in the cytosol. lacaldehyde reductase (S-propane-1,2-diol forming) (EC 1.1.1.77), encoded by 457412.4.peg.2734.
- 2-phosphonatoglycolate(3-) + H2O => glycolate + phosphate in the cytosol. Phosphoglycolate Phosphatase (EC 3.1.3.18), encoded by 457412.4.peg.1820 or 457412.4.peg.394.
- L-tartrate => H2O + Oxaloacetate in the cytosol. L(+)-tartrate dehydratase (EC 4.2.1.32), encoded by (457412.4.peg.241 and 457412.4.peg.243) or (457412.4.peg.2879 and 457412.4.peg.2880).

Genes: 457412.4.peg.2109, 457412.4.peg.128, 457412.4.peg.2734, 457412.4.peg.1820, 457412.4.peg.394, 457412.4.peg.241, 457412.4.peg.243, 457412.4.peg.2879, 457412.4.peg.2880